# Glycerolipid metabolism - Staphylococcus aureus subsp. aureus COL (MRSA)
KEGG pathway sac00561
Organism: Staphylococcus aureus subsp. aureus COL (MRSA) (Prokaryotes > Bacteria > Bacilli > Staphylococcus)
The steps and any description are KEGG's general ones. This genome's genes are matched to them by orthology.
Class: Metabolism > Lipid metabolism

Acylglycerol degradation (module M00098, partly present):
1) Triacylglycerol => 1,2-Diacyl-sn-glycerol. Triacylglycerol + H2O <=> 1,2-Diacyl-sn-glycerol + Fatty acid (R02250, EC 3.1.1.3). Catalysed by triacylglycerol lipase: SACOL0317, geh (SACOL2694).
2) 1,2-Diacyl-sn-glycerol => 1-Acylglycerol. 1,2-Diacyl-sn-glycerol + H2O <=> 1-Acylglycerol + Fatty acid (R02687, EC 3.1.1.3). Catalysed by triacylglycerol lipase: SACOL0317, geh.
3) 1-Acylglycerol => Glycerol. Reaction R01351. No gene is listed for this step.

Further reactions:
* 1-Acyl-sn-glycerol 3-phosphate => Phosphatidate. Phosphatidate + CoA <=> 1-Acyl-sn-glycerol 3-phosphate + Acyl-CoA (R02241, EC 2.3.1.51). Catalysed by 1-acyl-sn-glycerol-3-phosphate acyltransferase: SACOL1776.
* Glycerol => sn-Glycerol 3-phosphate. ATP + Glycerol <=> ADP + sn-Glycerol 3-phosphate (R00847, EC 2.7.1.30). Catalysed by glycerol kinase: glpK (SACOL1320).
* Acyl phosphate + sn-Glycerol 3-phosphate => 1-Acyl-sn-glycerol 3-phosphate. Acyl phosphate + sn-Glycerol 3-phosphate <=> 1-Acyl-sn-glycerol 3-phosphate + Orthophosphate (R12241, EC 2.3.1.275). Catalysed by acyl phosphate:glycerol-3-phosphate acyltransferase: SACOL1388.
* 1,2-Diacyl-sn-glycerol => Phosphatidate. ATP + 1,2-Diacyl-sn-glycerol <=> ADP + Phosphatidate (R02240, EC 2.7.1.107). Catalysed by diacylglycerol kinase (ATP): SACOL1958.
* 1,2-Diacyl-sn-glycerol => 3-D-Glucosyl-1,2-diacylglycerol. UDP-glucose + 1,2-Diacyl-sn-glycerol <=> UDP + 3-D-Glucosyl-1,2-diacylglycerol (R02689, EC 2.4.1.315). Catalysed by processive 1,2-diacylglycerol beta-glucosyltransferase: ypfP (SACOL1022).
* 3-D-Glucosyl-1,2-diacylglycerol => Diglucosyldiacylglycerol. 3-D-Glucosyl-1,2-diacylglycerol + UDP-glucose <=> Diglucosyldiacylglycerol + UDP (R04377, EC 2.4.1.315). Catalysed by processive 1,2-diacylglycerol beta-glucosyltransferase: ypfP.
* Diglucosyldiacylglycerol => Glycerophosphoglycoglycerolipid. Phosphatidylglycerol + Diglucosyldiacylglycerol <=> 1,2-Diacyl-sn-glycerol + Glycerophosphoglycoglycerolipid (R05081, EC 2.7.8.20). Catalysed by lipoteichoic acid synthase: SACOL0778.
* alpha-Kojibiosyldiacylglycerol => Glycerophosphoglycoglycerolipid. Phosphatidylglycerol + alpha-Kojibiosyldiacylglycerol <=> 1,2-Diacyl-sn-glycerol + Glycerophosphoglycoglycerolipid (R10849, EC 2.7.8.20). Catalysed by lipoteichoic acid synthase: SACOL0778.
* Glycerone => Glycerone phosphate. Phosphoenolpyruvate + Glycerone <=> Pyruvate + Glycerone phosphate (R01012, EC 2.7.1.121). Catalysed by phosphoenolpyruvate---glycerone phosphotransferase subunit DhaK: SACOL0707; phosphoenolpyruvate---glycerone phosphotransferase subunit DhaL: SACOL0708; phosphoenolpyruvate---glycerone phosphotransferase subunit DhaM: SACOL0709.
* D-Glyceraldehyde <=> D-Glycerate. D-Glyceraldehyde + NAD+ + H2O <=> D-Glycerate + NADH + H+ (R01752, EC 1.2.1.3). Catalysed by aldehyde dehydrogenase (NAD+): SACOL2114, aldA1 (SACOL0154).
* D-Glycerate => 2-Phospho-D-glycerate. D-Glycerate + ATP <=> 2-Phospho-D-glycerate + ADP (R08572, EC 2.7.1.165). Catalysed by glycerate 2-kinase: SACOL2435, SACOL0805.
* Acyl-[acyl-carrier protein] => Acyl phosphate. Acyl-[acyl-carrier protein] + Orthophosphate <=> Acyl phosphate + Acyl-carrier protein (R12240, EC 2.3.1.274). Catalysed by phosphate acyltransferase: plsX (SACOL1243).
